Organism: Bos taurus
Category: Metabolic

## Summary
A triglyceride (TG, triacylglycerol, TAG, or triacylglyceride) is an ester derived from glycerol and three fatty acids. Triglycerides are the main constituents of body fat in humans and other animals, as well as vegetable fat. They are also present in the blood to enable the bidirectional transference of adipose fat and blood glucose from the liver, and are a major component of human skin oils (Wikipedia). De novo biosynthesis of triglycerides is also known as the phosphatidic acid pathway, and it is mainly associated with the liver and adipose tissue. All membrane-localized enzymes are coloured dark green in the image. First, dihydroxyacetone phosphate (or glycerone phosphate) from glycolysis is used by the cytosolic enzyme glycerol-3-phosphate dehydrogenase [NAD(+)] to synthesize sn-glycerol 3-phosphate. Second, the mitochondrial outer membrane enzyme glycerol-3-phosphate acyltransferase esterifies an acyl-group to the sn-1 position of sn-glycerol 3-phosphate to form 1-acyl-sn-glycerol 3-phosphate (lysophosphatidic acid or LPA). The next three steps are localized to the endoplasmic reticulum membrane. The enzyme 1-acyl-sn-glycerol-3-phosphate acyltransferase converts LPA into phosphatidic acid (1,2-diacyl-sn-glycerol 3-phosphate) by esterifying an acyl-group to the sn-2 position of the glycerol backbone. Next, magnesium-dependent phosphatidate phosphatase catalyzes the conversion of phosphatidic acid into diacylglycerol. Last, the enzyme diacylglycerol O-acyltransferase synthesizes triacylglycerol from diacylglycerol and a fatty acyl-CoA.

## Steps
1. NADH + Dihydroxyacetone phosphate + Hydrogen Ion => NAD + Glycerol 3-phosphate; enzyme: Glycerol-3-phosphate dehydrogenase [NAD(+)], cytoplasmic (GPD1)
2. Nonadecanoyl-CoA + Glycerol 3-phosphate => Coenzyme A + LPA(19:0/0:0); enzyme: Dihydroxyacetone phosphate acyltransferase (GNPAT)
3. Transport: LPA(19:0/0:0) [Mitochondrial Outer Membrane] => LPA(19:0/0:0) [Endoplasmic Reticulum Membrane]
4. Heneicosanoyl-CoA + LPA(19:0/0:0) => Coenzyme A + PA(19:0/21:0); enzyme: 1-acyl-sn-glycerol-3-phosphate acyltransferase alpha (AGPAT1)
5. Water + PA(19:0/21:0) => DG(19:0/21:0/0:0) + Phosphate; enzyme: Lipin 1 (LPIN1)
6. DG(19:0/21:0/0:0) + Isooctadecanoyl-CoA => Coenzyme A + TG(19:0/21:0/i-18:0); enzyme: Diacylglycerol O-acyltransferase 1 (DGAT1)

## Linked pathways
Glycolysis via Dihydroxyacetone phosphate

## Proteins
Glycerol-3-phosphate dehydrogenase [NAD(+)], cytoplasmic (GPD1, Q5EA88); Dihydroxyacetone phosphate acyltransferase (GNPAT, A4IF87); Lipin 1 (LPIN1, E1BPE8); Diacylglycerol O-acyltransferase 1 (DGAT1, Q8MK44); 1-acyl-sn-glycerol-3-phosphate acyltransferase alpha (AGPAT1, Q95JH2)

## Metabolites
Coenzyme A; DG(19:0/21:0/0:0); Dihydroxyacetone phosphate; Glycerol 3-phosphate; Heneicosanoyl-CoA; Hydrogen Ion; Isooctadecanoyl-CoA; LPA(19:0/0:0); NAD; NADH; Nonadecanoyl-CoA; PA(19:0/21:0); Phosphate; TG(19:0/21:0/i-18:0); Water

Pathway: De Novo Triacylglycerol Biosynthesis TG(19:0/21:0/i-18:0) (SMP0108945, PW109988)